One subsystem of blankName (saracardoso/Metabolic_Models), a genome-scale metabolic model of Homo sapiens: 122 reactions and 98 genes.

1. MAR06992, EC 1.14.14.1
   benzo[a]pyrene + H+ + NADPH + O2 → benzo[a]pyrene-9,10-oxide + H2O + NADP+  (cytosol)
   Genes: CYP3A43 or CYP3A5 or CYP2C18 or CYP1B1 or CYP2C9 or CYP2C8 or CYP1A1 or CYP3A4 or CYP3A7 or CYP2C19 or CYP3A7-CYP3A51P

2. MAR06997
   benzo[a]pyrene-9,10-oxide → 9-hydroxybenzo[a]pyrene  (cytosol)

3. MAR07000, EC 1.14.14.1
   9-hydroxybenzo[a]pyrene + H+ + NADPH + O2 → 9-hydroxybenzo[a]pyrene-4,5-oxide + H2O + NADP+  (cytosol)
   Genes: CYP3A43 or CYP3A5 or CYP2C18 or CYP1B1 or CYP2C9 or CYP2C8 or CYP1A1 or CYP3A4 or CYP3A7 or CYP2C19 or CYP3A7-CYP3A51P

4. MAR06993, EC 1.14.14.1
   benzo[a]pyrene + H+ + NADPH + O2 → benzo[a]pyrene-7,8-oxide + H2O + NADP+  (cytosol)
   Genes: CYP3A43 or CYP3A5 or CYP2C18 or CYP1B1 or CYP2C9 or CYP2C8 or CYP1A1 or CYP3A4 or CYP3A7 or CYP2C19 or CYP3A7-CYP3A51P

5. MAR06996, EC 3.3.2.9
   benzo[a]pyrene-7,8-oxide + H2O ⇌ benzo[a]pyrene-7,8-diol  (cytosol)
   Genes: EPHX1

6. MAR06998, EC 2.5.1.18
   benzo[a]pyrene-7,8-diol + GSH + H+ → 7,8-dihydro-7-hydroxy-8-S-glutathionyl-benzo[a]pyrene + H2O  (cytosol)
   Genes: MGST1 or GSTO2 or GSTP1 or MGST2 or GSTT2 or GSTM1 or GSTM5 or GSTM3 or MGST3 or GSTO1 or GSTM4 or GSTA4 or GSTA3 or GSTA5 or GSTK1 or GSTM2 or GSTA1 or GSTA2

7. MAR06999, EC 1.14.14.1
   benzo[a]pyrene-7,8-diol + H+ + NADPH + O2 → benzo[a]pyrene-7,8-dihydrodiol-9,10-oxide + H2O + NADP+  (cytosol)
   Genes: CYP3A43 or CYP3A5 or CYP2C18 or CYP1B1 or CYP2C9 or CYP2C8 or CYP1A1 or CYP3A4 or CYP3A7 or CYP2C19 or CYP3A7-CYP3A51P

8. MAR06994, EC 1.14.14.1
   benzo[a]pyrene + H+ + NADPH + O2 → benzo[a]pyrene-4,5-oxide + H2O + NADP+  (cytosol)
   Genes: CYP3A43 or CYP3A5 or CYP2C18 or CYP1B1 or CYP2C9 or CYP2C8 or CYP1A1 or CYP3A4 or CYP3A7 or CYP2C19 or CYP3A7-CYP3A51P

9. MAR06995, EC 2.5.1.18
   4,5-dihydro-4-hydroxy-5-S-glutathionyl-benzo[a]pyrene ⇌ benzo[a]pyrene-4,5-oxide + GSH + H+  (cytosol)
   Genes: MGST1 or GSTO2 or GSTP1 or MGST2 or GSTT2 or GSTM1 or GSTM5 or GSTM3 or MGST3 or GSTO1 or GSTM4 or GSTA4 or GSTA3 or GSTA5 or GSTK1 or GSTM2 or GSTA1 or GSTA2

10. MAR07003, EC 2.5.1.18
   (1R,2S)-naphthalene 1,2-oxide + GSH → (1R)-hydroxy-(2R)-glutathionyl-1,2-dihydronaphthalene + H+  (cytosol)
   Genes: MGST1 or GSTO2 or GSTP1 or MGST2 or GSTT2 or GSTM1 or GSTM5 or GSTM3 or MGST3 or GSTO1 or GSTM4 or GSTA4 or GSTA3 or GSTA5 or GSTK1 or GSTM2 or GSTA1 or GSTA2

11. MAR07013, EC 2.5.1.18
   (1S,2R)-naphthalene 1,2-oxide + GSH → (1S)-hydroxy-(2S)-glutathionyl-1,2-dihydronaphthalene + H+  (cytosol)
   Genes: MGST1 or GSTO2 or GSTP1 or MGST2 or GSTT2 or GSTM1 or GSTM5 or GSTM3 or MGST3 or GSTO1 or GSTM4 or GSTA4 or GSTA3 or GSTA5 or GSTK1 or GSTM2 or GSTA1 or GSTA2

12. MAR07022, EC 2.5.1.18
   aflatoxin B1-exo-8,9-epoxide + GSH + H+ → aflatoxin B1-exo-8,9-epoxide-GSH  (cytosol)
   Genes: MGST1 or GSTO2 or GSTP1 or MGST2 or GSTT2 or GSTM1 or GSTM5 or GSTM3 or MGST3 or GSTO1 or GSTM4 or GSTA4 or GSTA3 or GSTA5 or GSTK1 or GSTM2 or GSTA1 or GSTA2

13. MAR07029, EC 2.5.1.18
   GSH + trichloroethene → hydrochloride + S-(1,2-dichlorovinyl)glutathione  (cytosol)
   Genes: MGST1 or GSTO2 or GSTP1 or MGST2 or GSTT2 or GSTM1 or GSTM5 or GSTM3 or MGST3 or GSTO1 or GSTM4 or GSTA4 or GSTA3 or GSTA5 or GSTK1 or GSTM2 or GSTA1 or GSTA2

14. MAR07041, EC 2.5.1.18
   bromobenzene-3,4-oxide + GSH + H+ → 3,4-dihydro-3-hydroxy-4-S-glutathionyl bromobenzene  (cytosol)
   Genes: MGST1 or GSTO2 or GSTP1 or MGST2 or GSTT2 or GSTM1 or GSTM5 or GSTM3 or MGST3 or GSTO1 or GSTM4 or GSTA4 or GSTA3 or GSTA5 or GSTK1 or GSTM2 or GSTA1 or GSTA2

15. MAR07050, EC 2.5.1.18
   bromobenzene-2,3-oxide + GSH + H+ → 2,3-dihydro-2-S-glutathionyl-3-hydroxy bromobenzene  (cytosol)
   Genes: MGST1 or GSTO2 or GSTP1 or MGST2 or GSTT2 or GSTM1 or GSTM5 or GSTM3 or MGST3 or GSTO1 or GSTM4 or GSTA4 or GSTA3 or GSTA5 or GSTK1 or GSTM2 or GSTA1 or GSTA2

16. MAR07079, EC 2.5.1.18
   1-nitronaphthalene-5,6-oxide + GSH + H+ → 1-nitro-5-hydroxy-6-glutathionyl-5,6-dihydronaphthalene  (cytosol)
   Genes: MGST1 or GSTO2 or GSTP1 or MGST2 or GSTT2 or GSTM1 or GSTM5 or GSTM3 or MGST3 or GSTO1 or GSTM4 or GSTA4 or GSTA3 or GSTA5 or GSTK1 or GSTM2 or GSTA1 or GSTA2

17. MAR07080, EC 2.5.1.18
   1-nitronaphthalene-5,6-oxide + GSH + H+ → 1-nitro-5-glutathionyl-6-hydroxy-5,6-dihydronaphthalene  (cytosol)
   Genes: MGST1 or GSTO2 or GSTP1 or MGST2 or GSTT2 or GSTM1 or GSTM5 or GSTM3 or MGST3 or GSTO1 or GSTM4 or GSTA4 or GSTA3 or GSTA5 or GSTK1 or GSTM2 or GSTA1 or GSTA2

18. MAR07083, EC 2.5.1.18
   1-nitronaphthalene-7,8-oxide + GSH + H+ → 1-nitro-7-hydroxy-8-glutathionyl-7,8-dihydronaphthalene  (cytosol)
   Genes: MGST1 or GSTO2 or GSTP1 or MGST2 or GSTT2 or GSTM1 or GSTM5 or GSTM3 or MGST3 or GSTO1 or GSTM4 or GSTA4 or GSTA3 or GSTA5 or GSTK1 or GSTM2 or GSTA1 or GSTA2

19. MAR07084, EC 2.5.1.18
   1-nitronaphthalene-7,8-oxide + GSH + H+ → 1-nitro-7-glutathionyl-8-hydroxy-7,8-dihydronaphthalene  (cytosol)
   Genes: MGST1 or GSTO2 or GSTP1 or MGST2 or GSTT2 or GSTM1 or GSTM5 or GSTM3 or MGST3 or GSTO1 or GSTM4 or GSTA4 or GSTA3 or GSTA5 or GSTK1 or GSTM2 or GSTA1 or GSTA2

20. MAR07089, EC 2.5.1.18
   2,2-dichloroacetaldehyde + GSH + H+ → S-(2,2-dichloro-1-hydroxy)ethyl glutathione  (cytosol)
   Genes: MGST1 or GSTO2 or GSTP1 or MGST2 or GSTT2 or GSTM1 or GSTM5 or GSTM3 or MGST3 or GSTO1 or GSTM4 or GSTA4 or GSTA3 or GSTA5 or GSTK1 or GSTM2 or GSTA1 or GSTA2

21. MAR07100, EC 2.5.1.18
   2-bromoacetaldehyde + GSH → 2 H+ + hydrobromic acid + S-(formylmethyl)glutathione  (cytosol)
   Genes: MGST1 or GSTO2 or GSTP1 or MGST2 or GSTT2 or GSTM1 or GSTM5 or GSTM3 or MGST3 or GSTO1 or GSTM4 or GSTA4 or GSTA3 or GSTA5 or GSTK1 or GSTM2 or GSTA1 or GSTA2 Closed in the default model.

22. MAR07106
   3 H+ + S-(formylmethyl)glutathione → S-(2-hydroxyethyl)glutathione  (cytosol) Closed in the default model.

23. MAR07103
   1,2-dibromoethane + GSH → glutathione episulfonium ion + 2 H+ + 2 hydrobromic acid  (cytosol)
   Genes: MGST1 or GSTO2 or GSTP1 or MGST2 or GSTT2 or GSTT2B or GSTM1 or GSTM5 or GSTM3 or MGST3 or GSTO1 or GSTM4 or GSTA4 or GSTA3 or GSTA5 or GSTK1 or GSTM2 or GSTA1 or GSTA2

24. MAR07104
   glutathione episulfonium ion + H2O → S-(2-hydroxyethyl)glutathione  (cytosol)

25. MAR07001, EC 1.14.14.1
   H+ + NADPH + naphthalene + O2 → (1R,2S)-naphthalene 1,2-oxide + H2O + NADP+  (cytosol)
   Genes: CYP3A43 or CYP3A5 or CYP2C18 or CYP1B1 or CYP2C9 or CYP2C8 or CYP1A1 or CYP3A4 or CYP3A7 or CYP2C19 or CYP3A7-CYP3A51P Closed in the default model.

26. MAR07004, EC 3.3.2.9
   (1R,2S)-naphthalene 1,2-oxide + H2O → 1,2-dihydronaphthalene-1,2-diol  (cytosol)
   Genes: EPHX1

27. MAR07005, EC 1.3.1.20
   1,2-dihydronaphthalene-1,2-diol + NADP+ → H+ + NADPH + naphthalene-1,2-diol  (cytosol)
   Genes: DHDH or AKR1C2 or AKR1C1 or AKR1C3 or AKR1C4

28. MAR07006
   naphthalene-1,2-diol → 1,2-naphthoquinone + 2 H+  (cytosol)

29. MAR07007
   1,2-dihydronaphthalene-1,2-diol + H+ + NADPH + O2 → 1,2-dihydroxy-3,4-epoxy-1,2,3,4-tetrahydronaphthalene + H2O + NADP+  (cytosol)

30. MAR07008
   (1R,2S)-naphthalene 1,2-oxide → 1-naphthol  (cytosol)

31. MAR07009
   1-naphthol + H+ + NADPH + O2 → 1,4-dihydroxynaphthalene + H2O + NADP+  (cytosol)

32. MAR07010
   1,4-dihydroxynaphthalene → 1,4-naphthoquinone + 2 H+  (cytosol)

33. MAR07011
   (1R,2S)-naphthalene 1,2-oxide → 2-naphthol  (cytosol) Closed in the default model.

34. MAR07012
   2-naphthol + H+ + NADPH + O2 → H2O + NADP+ + naphthalene-1,2-diol  (cytosol) Closed in the default model.

35. MAR07002, EC 1.14.14.1
   H+ + NADPH + naphthalene + O2 → (1S,2R)-naphthalene 1,2-oxide + H2O + NADP+  (cytosol)
   Genes: CYP3A43 or CYP3A5 or CYP2C18 or CYP1B1 or CYP2C9 or CYP2C8 or CYP1A1 or CYP3A4 or CYP3A7 or CYP2C19 or CYP3A7-CYP3A51P

36. MAR07014, EC 3.3.2.9
   (1S,2R)-naphthalene 1,2-oxide + H2O → 1,2-dihydronaphthalene-1,2-diol  (cytosol)
   Genes: EPHX1

37. MAR07015
   (1S,2R)-naphthalene 1,2-oxide → 1-naphthol  (cytosol) Closed in the default model.

38. MAR07016
   (1S,2R)-naphthalene 1,2-oxide → 2-naphthol  (cytosol) Closed in the default model.

39. MAR07017, EC 1.14.14.1
   aflatoxin B1 + H+ + NADPH + O2 → aflatoxin Q1 + H2O + NADP+  (cytosol)
   Genes: CYP3A43 or CYP3A5 or CYP2C18 or CYP1B1 or CYP2C9 or CYP2C8 or CYP1A1 or CYP3A4 or CYP3A7 or CYP2C19

40. MAR07018, EC 1.14.14.1
   aflatoxin B1 + H+ + NADPH + O2 → aflatoxin M1 + H2O + NADP+  (cytosol)
   Genes: CYP1A2

41. MAR07019, EC 1.14.14.1
   aflatoxin M1 + H+ + NADPH + O2 ⇌ aflatoxin M1-8,9-epoxide + H2O + NADP+  (cytosol)
   Genes: CYP3A43 or CYP3A5 or CYP2C18 or CYP1B1 or CYP2C9 or CYP2C8 or CYP1A1 or CYP3A4 or CYP3A7 or CYP2C19

42. MAR07020, EC 1.14.14.1
   aflatoxin B1 + H+ + NADPH + O2 → aflatoxin B1-endo-8,9-epoxide + H2O + NADP+  (cytosol)
   Genes: CYP1A2

43. MAR07021, EC 1.14.14.1
   aflatoxin B1 + H+ + NADPH + O2 → aflatoxin B1-exo-8,9-epoxide + H2O + NADP+  (cytosol)
   Genes: CYP3A43 or CYP3A5 or CYP2C18 or CYP1B1 or CYP2C9 or CYP2C8 or CYP1A1 or CYP3A4 or CYP3A7 or CYP2C19 or CYP3A7-CYP3A51P Closed in the default model.

44. MAR07023, EC 3.3.2.9
   aflatoxin B1-exo-8,9-epoxide + H2O → aflatoxin B1 diol  (cytosol)
   Genes: EPHX1

45. MAR07024
   aflatoxin B1 diol → aflatoxin B1 dialdehyde + H+  (cytosol)

46. MAR07025, EC 1.1.1.11
   aflatoxin B1 dialdehyde + 2 H+ → 1,2,3,4-tetrahydro-alpha,7-dihydroxy-beta-(hydroxymethyl)-9-methoxy-3,4-dioxocyclopenta[c][1]benzopyran-6-propanal  (cytosol)
   Genes: AKR7A2 or AKR7A3

47. MAR07026, EC 1.1.1.11
   1,2,3,4-tetrahydro-alpha,7-dihydroxy-beta-(hydroxymethyl)-9-methoxy-3,4-dioxocyclopenta[c][1]benzopyran-6-propanal + 3 H+ → 6-[2,3-dihydroxy-1-(hydroxymethyl)propyl]-1,2-dihydro-7-hydroxy-9-methoxy-cyclopenta[c][1]benzopyran-3,4-dione  (cytosol)
   Genes: AKR7A2 or AKR7A3

48. MAR07027, EC 1.1.1.11
   aflatoxin B1 dialdehyde + 2 H+ → alpha-(1,2-dihydroxyethyl)-1,2,3,4-tetrahydro-7-hydroxy-9-methoxy-3,4-dioxocyclopenta[c][1]benzopyran-6-acetaldehyde  (cytosol)
   Genes: AKR7A2 or AKR7A3

49. MAR07028, EC 1.1.1.11
   alpha-(1,2-dihydroxyethyl)-1,2,3,4-tetrahydro-7-hydroxy-9-methoxy-3,4-dioxocyclopenta[c][1]benzopyran-6-acetaldehyde + 3 H+ → 6-[2,3-dihydroxy-1-(hydroxymethyl)propyl]-1,2-dihydro-7-hydroxy-9-methoxy-cyclopenta[c][1]benzopyran-3,4-dione  (cytosol)
   Genes: AKR7A2 or AKR7A3

50. MAR07030, EC 1.14.14.1
   H+ + NADPH + O2 + trichloroethene → H2O + NADP+ + TAG epoxide  (cytosol)
   Genes: CYP3A43 or CYP3A5 or CYP2C18 or CYP1B1 or CYP2C9 or CYP2C8 or CYP1A1 or CYP3A4 or CYP3A7 or CYP2C19 or CYP3A7-CYP3A51P

51. MAR07031
   TAG epoxide → dichloroacetyl chloride  (cytosol)

52. MAR07032
   dichloroacetyl chloride + 2 NADPH + O2 → chloride + dichloroacetate + H2O + 2 NADP+  (cytosol)

53. MAR07033, EC 1.14.14.1
   H+ + NADPH + O2 + trichloroethene → chloral + H2O + NADP+  (cytosol)
   Genes: CYP3A43 or CYP3A5 or CYP2C18 or CYP1B1 or CYP2C9 or CYP2C8 or CYP1A1 or CYP3A4 or CYP3A7 or CYP2C19 or CYP3A7-CYP3A51P

54. MAR07034
   chloral + H2O → chloral hydrate  (cytosol)

55. MAR07035, EC 1.2.1.5
   chloral hydrate + NAD+ → 2 H+ + NADH + trichloroacetate  (cytosol)
   Genes: ALDH3B1 or ALDH3A1 or ALDH3B2 or ALDH1A3 Closed in the default model.

56. MAR07037
   NADPH + trichloroacetate → chloride + dichloroacetate + NADP+  (cytosol) Closed in the default model.

57. MAR07038, EC 1.1.1.1
   chloral hydrate + H+ + NADH → H2O + NAD+ + trichloroethanol  (cytosol)
   Genes: ADHFE1 or ADH6 or ADH1A or ADH7 or ADH1B or ADH5 or ADH4 or ADH1C

58. MAR07036, EC 1.14.14.1
   H+ + 2 NADPH + 2 O2 + trichloroethanol → 3 H2O + 2 NADP+ + trichloroacetate  (cytosol)
   Genes: CYP3A43 or CYP3A5 or CYP2C18 or CYP1B1 or CYP2C9 or CYP2C8 or CYP1A1 or CYP3A4 or CYP3A7 or CYP2C19 or CYP3A7-CYP3A51P Closed in the default model.

59. MAR07039, EC 2.4.1.17
   trichloroethanol + UDP-glucuronate → H+ + trichloroethanol glucuronide + UDP  (cytosol)
   Genes: UGT2B10 or UGT2A3 or UGT2B28 or UGT3A1 or UGT2B4 or UGT1A6 or UGT3A2 or UGT2B7 or UGT2A1 or UGT2B15 or UGT2B17 or UGT2B11 or UGT1A5 or UGT1A9 or UGT1A1 or UGT1A8 or UGT1A10 or UGT1A3 or UGT1A7 or UGT1A4

60. MAR07040, EC 1.14.14.1
   bromobenzene + H+ + NADPH + O2 → bromobenzene-3,4-oxide + H2O + NADP+  (cytosol)
   Genes: CYP3A43 or CYP3A5 or CYP2C18 or CYP1B1 or CYP2C9 or CYP2C8 or CYP1A1 or CYP3A4 or CYP3A7 or CYP2C19 or CYP3A7-CYP3A51P

61. MAR07042, EC 3.3.2.9
   bromobenzene-3,4-oxide + H2O → bromobenzene-3,4-dihydrodiol  (cytosol)
   Genes: EPHX1

62. MAR07047
   bromobenzene-3,4-dihydrodiol → 4-bromocatechol + 2 H+  (cytosol)

63. MAR07046
   4-bromocatechol → 4-bromo-3,5-cyclohexadiene-1,2-dione + 2 H+  (cytosol)

64. MAR07043
   bromobenzene-3,4-oxide → 4-bromophenol  (cytosol) Closed in the default model.

65. MAR07044, EC 1.14.14.1
   4-bromophenol + H+ + NADPH + O2 → 4-bromophenol-2,3-epoxide + H2O + NADP+  (cytosol)
   Genes: CYP2E1 Closed in the default model.

66. MAR07045
   4-bromophenol-2,3-epoxide → 4-bromocatechol  (cytosol) Closed in the default model.

67. MAR07048, EC 1.14.14.1
   bromobenzene + H+ + NADPH + O2 ⇌ bromobenzene-2,3-oxide + H2O + NADP+  (cytosol)
   Genes: CYP3A43 or CYP3A5 or CYP2C18 or CYP1B1 or CYP2C9 or CYP2C8 or CYP1A1 or CYP3A4 or CYP3A7 or CYP2C19 or CYP3A7-CYP3A51P

68. MAR07049
   2-bromophenol ⇌ bromobenzene-2,3-oxide  (cytosol)

69. MAR07052, EC 1.14.14.1
   7,12-dimethylbenz[a]anthracene + H+ + NADPH + O2 → 1a,11b-dihydro-4,9-dimethylbenz[a]anthra[3,4-b]oxirene + H2O + NADP+  (cytosol)
   Genes: CYP1B1

70. MAR07055, EC 3.3.2.9
   1a,11b-dihydro-4,9-dimethylbenz[a]anthra[3,4-b]oxirene + H2O → trans-3,4-dihydro-3,4-dihydroxy-7,12-dimethylbenz[a]anthracene  (cytosol)
   Genes: EPHX1

71. MAR07056, EC 1.14.14.1
   H+ + NADPH + O2 + trans-3,4-dihydro-3,4-dihydroxy-7,12-dimethylbenz[a]anthracene → (1aalpha,2beta,3alpha,11calpha)-1a,2,3,11c-tetrahydro-6,11-dimethylbenzo[6,7]phenanthro[3,4-b]oxirene-2,3-diol + H2O + NADP+  (cytosol)
   Genes: CYP3A43 or CYP3A5 or CYP2C18 or CYP1B1 or CYP2C9 or CYP2C8 or CYP1A1 or CYP3A4 or CYP3A7 or CYP2C19 or CYP3A7-CYP3A51P

72. MAR07053, EC 1.14.14.1
   7,12-dimethylbenz[a]anthracene + H+ + NADPH + O2 → 7-hydroxymethyl-12-methylbenz[a]anthracene + H2O + NADP+  (cytosol)
   Genes: CYP3A43 or CYP3A5 or CYP2C18 or CYP1B1 or CYP2C9 or CYP2C8 or CYP1A1 or CYP3A4 or CYP3A7 or CYP2C19

73. MAR07057, EC 2.8.2.14
   7-hydroxymethyl-12-methylbenz[a]anthracene + PAPS → 7-hydroxymethyl-12-methylbenz[a]anthracene sulfate + PAP  (cytosol)
   Genes: SULT2A1

74. MAR07054, EC 1.14.14.1
   7,12-dimethylbenz[a]anthracene + H+ + NADPH + O2 → 7,12-dimethylbenz[a]anthracene 5,6-oxide + H2O + NADP+  (cytosol)
   Genes: CYP3A43 or CYP3A5 or CYP2C18 or CYP1B1 or CYP2C9 or CYP2C8 or CYP1A1 or CYP3A4 or CYP3A7 or CYP2C19 or CYP3A7-CYP3A51P

75. MAR07058, EC 3.3.2.9
   7,12-dimethylbenz[a]anthracene 5,6-oxide + H2O → trans-5,6-dihydro-5,6-dihydroxy-7,12-dimethylbenz[a]anthracene  (cytosol)
   Genes: EPHX1

76. MAR07059, EC 1.1.1.146, 1.1.1.184, 1.3.1.20
   4-(n-nitrosomethylamino)-1-(3-pyridyl)-1-butanone + H+ + NADPH → 4-(methylnitrosamino)-1-(3-pyridyl)-1-butanol + NADP+  (cytosol)
   Genes: DHDH or HSD11B1 or AKR1C2 or CBR1 or CBR3 or AKR1C1 or AKR1C3 or AKR1C4

77. MAR07063
   4-(methylnitrosamino)-1-(3-pyridyl)-1-butanol + H+ + NADPH + O2 → 1-(methylnitrosoamino)-4-(3-pyridinyl)-1,4-butanediol + H2O + NADP+  (cytosol)
   Genes: CYP2A13

78. MAR07073
   1-(methylnitrosoamino)-4-(3-pyridinyl)-1,4-butanediol → 5-(3-pyridyl)-2-hydroxytetrahydrofuran + N-nitrosomethanamine  (cytosol)

79. MAR07074
   5-(3-pyridyl)-2-hydroxytetrahydrofuran + NADPH + O2 → gamma-hydroxy-3-pyridinebutanoate + H2O + NADP+  (cytosol)

80. MAR07064
   4-(methylnitrosamino)-1-(3-pyridyl)-1-butanol + H+ + NADPH + O2 → alpha-[3-[(hydroxymethyl)nitrosoamino]propyl]-3-pyridinemethanol + H2O + NADP+  (cytosol)
   Genes: CYP2A13 Closed in the default model.

81. MAR07077
   alpha-[3-[(hydroxymethyl)nitrosoamino]propyl]-3-pyridinemethanol → alpha-[3-(nitrosoamino)propyl]-3-pyridinemethanol + formaldehyde  (cytosol) Closed in the default model.

82. MAR07075
   alpha-[3-(nitrosoamino)propyl]-3-pyridinemethanol → 1-(3-pyridinyl)-1,4-butanediol + nitrogen  (cytosol) Closed in the default model.

83. MAR07076
   1-(3-pyridinyl)-1,4-butanediol + NADPH + O2 → gamma-hydroxy-3-pyridinebutanoate + 2 H+ + H2O + NADP+  (cytosol) Closed in the default model.

84. MAR07065, EC 2.4.1.17
   4-(methylnitrosamino)-1-(3-pyridyl)-1-butanol + UDP-glucuronate → 4-(methylnitrosamino)-1-(3-pyridyl)-1-butanol glucuronide + UDP  (cytosol)
   Genes: UGT2B10 or UGT2A3 or UGT2B28 or UGT3A1 or UGT2B4 or UGT1A6 or UGT3A2 or UGT2B7 or UGT2A1 or UGT2B15 or UGT2B17 or UGT2B11 or UGT1A5 or UGT1A9 or UGT1A1 or UGT1A8 or UGT1A10 or UGT1A3 or UGT1A7 or UGT1A4

85. MAR07066, EC 2.4.1.17
   4-(methylnitrosamino)-1-(3-pyridyl)-1-butanol + UDP-glucuronate → NNAL-N-glucuronide + UDP  (cytosol)
   Genes: UGT2B10 or UGT2A3 or UGT2B28 or UGT3A1 or UGT2B4 or UGT1A6 or UGT3A2 or UGT2B7 or UGT2A1 or UGT2B15 or UGT2B17 or UGT2B11 or UGT1A5 or UGT1A9 or UGT1A1 or UGT1A8 or UGT1A10 or UGT1A3 or UGT1A7 or UGT1A4

86. MAR07067
   4-(methylnitrosamino)-1-(3-pyridyl)-1-butanol + H+ + NADPH + O2 → 4-(methylnitrosamino)-1-(3-pyridyl-N-oxide)-1-butanol + H2O + NADP+  (cytosol)

87. MAR07060, EC 1.14.14.1
   4-(n-nitrosomethylamino)-1-(3-pyridyl)-1-butanone + H+ + NADPH + O2 → 4-[(hydroxymethyl)nitrosoamino]-1-(3-pyridinyl)-1-butanone + H2O + NADP+  (cytosol)
   Genes: CYP3A43 or CYP3A5 or CYP2C18 or CYP1B1 or CYP2C9 or CYP2C8 or CYP1A1 or CYP3A4 or CYP3A7 or CYP2C19 or CYP3A7-CYP3A51P

88. MAR07068
   4-[(hydroxymethyl)nitrosoamino]-1-(3-pyridinyl)-1-butanone → 4-(nitrosoamino)-1-(3-pyridinyl)-1-butanone + formaldehyde  (cytosol)

89. MAR07069
   4-(nitrosoamino)-1-(3-pyridinyl)-1-butanone → 4-hydroxy-1-(3-pyridinyl)-1-butanone + nitrogen  (cytosol)

90. MAR07070
   4-hydroxy-1-(3-pyridinyl)-1-butanone + NADPH + O2 → 3-succinoylpyridine + H+ + H2O + NADP+  (cytosol)

91. MAR07061, EC 1.14.14.1
   4-(n-nitrosomethylamino)-1-(3-pyridyl)-1-butanone + H+ + NADPH + O2 → 4-hydroxy-4-(methylnitrosoamino)-1-(3-pyridinyl)-1-butanone + H2O + NADP+  (cytosol)
   Genes: CYP2D6 or CYP2E1 or CYP2A13 or CYP2A7 or CYP2A6 Closed in the default model.

92. MAR07071
   4-hydroxy-4-(methylnitrosoamino)-1-(3-pyridinyl)-1-butanone → 4-oxo-1-(3-pyridyl)-1-butanone + N-nitrosomethanamine  (cytosol) Closed in the default model.

93. MAR07072
   4-oxo-1-(3-pyridyl)-1-butanone + H+ + NADPH + O2 → 3-succinoylpyridine + H2O + NADP+  (cytosol) Closed in the default model.

94. MAR07062
   4-(n-nitrosomethylamino)-1-(3-pyridyl)-1-butanone + H+ + NADPH + O2 → 4-(methylnitrosamino)-1-(1-oxido-3-pyridinyl)-1-butanone + H2O + NADP+  (cytosol)

95. MAR07078, EC 1.14.14.1
   1-nitronaphthalene + 2 H+ + NADPH + O2 → 1-nitronaphthalene-5,6-oxide + H2O + NADP+  (cytosol)
   Genes: CYP3A43 or CYP3A5 or CYP2C18 or CYP1B1 or CYP2C9 or CYP2C8 or CYP1A1 or CYP3A4 or CYP3A7 or CYP2C19 or CYP3A7-CYP3A51P

96. MAR07081, EC 3.3.2.9
   1-nitronaphthalene-5,6-oxide + H2O → 1-nitro-5,6-dihydroxy-dihydronaphthalene  (cytosol)
   Genes: EPHX1

97. MAR07082, EC 1.14.14.1
   1-nitronaphthalene + 2 H+ + NADPH + O2 → 1-nitronaphthalene-7,8-oxide + H2O + NADP+  (cytosol)
   Genes: CYP3A43 or CYP3A5 or CYP2C18 or CYP1B1 or CYP2C9 or CYP2C8 or CYP1A1 or CYP3A4 or CYP3A7 or CYP2C19 or CYP3A7-CYP3A51P

98. MAR07085
   1-nitronaphthalene + 3 H+ → 1-nitrosonaphthalene + H2O  (cytosol)

99. MAR07086
   1-nitrosonaphthalene + 2 H+ → N-hydroxy-1-aminonaphthalene  (cytosol)

100. MAR07087
   2 H+ + N-hydroxy-1-aminonaphthalene → 1-naphthylamine + H2O  (cytosol)

101. MAR07088, EC 1.14.14.1
   1,1-dichloroethylene + H+ + NADPH + O2 → 2,2-dichloroacetaldehyde + H2O + NADP+  (cytosol)
   Genes: CYP3A43 or CYP3A5 or CYP2C18 or CYP1B1 or CYP2C9 or CYP2C8 or CYP1A1 or CYP3A4 or CYP3A7 or CYP2C19 or CYP3A7-CYP3A51P

102. MAR07090
   2,2-dichloroacetaldehyde + H2O → 2,2-dichloro-1,1-ethanediol  (cytosol)

103. MAR07099, EC 1.14.14.1
   1,2-dibromoethane + NADPH + O2 → 2-bromoacetaldehyde + H2O + hydrobromic acid + NADP+  (cytosol)
   Genes: CYP2E1 Closed in the default model.

104. MAR07688, EC 2.8.2.1
   PAPS + PNP → 4-nitrophenyl-sulfate + H+ + PAP  (cytosol)
   Genes: SULT1A1 or SULT1A2 or SULT1A4 or SULT1A3 Closed in the default model.

105. MAR08032, EC 1.14.13.-
   debrisoquin + H+ + NADPH + O2 → 4-hydroxy-debrisoquine + H2O + NADP+  (cytosol)
   Genes: CYP2C9 or CYP2C19

106. MAR08034, EC 1.14.13.-
   H+ + NADPH + O2 + PNP → 4-nitrocatechol + H2O + NADP+  (cytosol)
   Genes: CYP2E1 Closed in the default model.

107. MAR08036, EC 1.14.15.3
   H+ + lauric acid + NADPH + O2 → 12-hydroxydodecanoic acid + H2O + NADP+  (cytosol)
   Genes: CYP4A22 or CYP4A11 Closed in the default model.

108. MAR08037, EC 1.14.15.3
   H+ + myristic acid + NADPH + O2 → 14-hydroxytetradecanoic acid + H2O + NADP+  (cytosol)
   Genes: CYP4A22 or CYP4A11 Closed in the default model.

109. MAR08038, EC 1.14.15.3
   H+ + NADPH + O2 + palmitate → 16-hydroxyhexadecanoic acid + H2O + NADP+  (cytosol)
   Genes: CYP4A22 or CYP4A11

110. MAR08040, EC 1.14.14.1
   coumarin + H+ + NADPH + O2 → H2O + NADP+ + umbelliferone  (cytosol)
   Genes: CYP2A13 or CYP2A7 or CYP2A6 Closed in the default model.

111. MAR08043, EC 1.14.14.1
   antipyrine + H+ + NADPH + 0.5 O2 → edaravone + methanol + NADP+  (cytosol)
   Genes: CYP2C18

112. MAR08046, EC 1.14.13.-
   H+ + NADPH + O2 + omeprazole → 5-hydroxy-omeprazole + H2O + NADP+  (cytosol)
   Genes: CYP2C19

113. MAR08049, EC 1.14.14.1
   H+ + NADPH + O2 + paclitaxel → 6-hydroxypaclitaxel + H2O + NADP+  (cytosol)
   Genes: CYP2C8 Closed in the default model.

114. MAR08052, EC 1.14.13.-
   H+ + NADPH + O2 + tolbutamide → 4-hydroxy-tolbutamide + H2O + NADP+  (cytosol)
   Genes: CYP2C9 Closed in the default model.

115. MAR08055, EC 1.14.13.32
   H+ + NADPH + nifedipine + O2 → H2O + hydroxy-nifedipine + NADP+  (cytosol)
   Genes: CYP3A4 Closed in the default model.

116. MAR08059, EC 1.14.14.1
   ebastine + H+ + NADPH + O2 → H2O + hydroxylated-ebastine + NADP+  (endoplasmic reticulum)
   Genes: CYP4F12 Closed in the default model.

117. MAR08596, EC 1.14.13.80
   H+ + limonene + NADPH + O2 → (-)-trans-carveol + H2O + NADP+  (cytosol)
   Genes: CYP2C9 or CYP2C19

118. MAR08598
   H+ + limonene + NADPH + O2 → H2O + NADP+ + perillyl alcohol  (cytosol)
   Genes: CYP2C9 or CYP2C19 Closed in the default model.

119. MAR08601
   (+)-alpha-pinene + H+ + NADPH + O2 → alpha-pinene-oxide + H2O + NADP+  (cytosol)
   Genes: CYP2C9 or CYP2C19 Closed in the default model.

120. MAR09569, EC 3.1.3.1, 3.1.3.2, 3.1.3.41
   4-nitrophenyl-phosphate + H2O → Pi + PNP  (extracellular)
   Genes: ALDH3B1 or ACP3 or ACP5 or ACP2 or ACP4 or ACP1 or PXYLP1 or ALPL or ACP6 or ALPP or ALPG or ALPI or ALDH1A3
   Evidence: PMID 11797369, 1730777, 388794 Closed in the default model.

Boundary reactions, extracellular, both ways: lovastatin-hydroxyacid form.

Boundary reactions, extracellular, closed by default: pitavastatin-M13.

Genes: CYP3A43, CYP3A5, CYP2C18, CYP1B1, CYP2C9, CYP2C8, CYP1A1, CYP3A4, CYP3A7, CYP2C19, CYP3A7-CYP3A51P, MGST1, GSTO2, GSTP1, MGST2, GSTT2, GSTM1, GSTM5, GSTM3, MGST3, GSTO1, GSTM4, GSTA4, GSTA3, GSTA5, GSTK1, GSTM2, GSTA1, GSTA2, EPHX1, DHDH, AKR1C2, AKR1C1, AKR1C3, AKR1C4, CYP1A2, AKR7A2, AKR7A3, ALDH3B1, ALDH3A1, ALDH3B2, ALDH1A3, ADHFE1, ADH6, ADH1A, ADH7, ADH1B, ADH5, ADH4, ADH1C, UGT2B10, UGT2A3, UGT2B28, UGT3A1, UGT2B4, UGT1A6, UGT3A2, UGT2B7, UGT2A1, UGT2B15, UGT2B17, UGT2B11, UGT1A5, UGT1A9, UGT1A1, UGT1A8, UGT1A10, UGT1A3, UGT1A7, UGT1A4, CYP2E1, SULT2A1, HSD11B1, CBR1, CBR3, CYP2D6, CYP2A13, CYP2A7, CYP2A6, GSTT2B, SULT1A1, SULT1A2, SULT1A4, SULT1A3, CYP4A22, CYP4A11, CYP4F12, ACP3, ACP5, ACP2, ACP4, ACP1, PXYLP1, ALPL, ACP6, ALPP, ALPG, ALPI

Subsystem: Xenobiotics metabolism